UDP-N-acetylmuramoyl-pentapeptide biosynthesis I (meso-diaminopimelate containing) in an organism or community that the file does not name
Subsystem of BO (cumbof/muODE), a genome-scale metabolic model of an organism or community that the file does not name. It holds 9 reactions and 7 genes.

- Phosphoenolpyruvate + UDP-N-acetylglucosamine -> Phosphate + UDP-N-acetylglucosamine enolpyruvate in the cytosol. Phosphoenolpyruvate:UDP-N-acetyl-D-glucosamine 1-carboxyvinyl-transferase (EC 2.5.1.7), encoded by CP012938_1_1928.
- H+ + NADH + UDP-N-acetylglucosamine enolpyruvate -> NAD + UDP-MurNAc in the cytosol. UDP-N-acetylmuramate:NADP+ oxidoreductase (EC 1.3.1.98), encoded by CP012938_1_1376.
- ATP + L-Alanine + UDP-MurNAc -> H+ + ADP + Phosphate + UDP-N-acetylmuramoyl-L-alanine in the cytosol. UDP-N-acetylmuramate:L-alanine ligase (ADP-forming) (EC 6.3.2.8), encoded by CP012938_1_3520.
- ATP + D-Glutamate + UDP-N-acetylmuramoyl-L-alanine -> H+ + ADP + Phosphate + UDP-N-acetylmuramoyl-L-alanyl-D-glutamate in the cytosol. UDP-N-acetylmuramoyl-L-alanine:D-glutamate ligase(ADP-forming) (EC 6.3.2.9), encoded by CP012938_1_3523.
- ATP + meso-2,6-Diaminopimelate + UDP-N-acetylmuramoyl-L-alanyl-D-glutamate -> H+ + ADP + Phosphate + UDP-N-acetylmuramoyl-L-alanyl-D-gamma-glutamyl-meso-2-6-diaminopimelate in the cytosol. UDP-N-acetylmuramoyl-L-alanyl-D-glutamate:(L)-meso-2,6-diaminoheptanedioate gamma-ligase (ADP-forming) (EC 6.3.2.13), encoded by CP012938_1_3525.
- ATP + Ala-Ala + UDP-N-acetylmuramoyl-L-alanyl-D-gamma-glutamyl-meso-2-6-diaminopimelate -> H+ + ADP + Phosphate + UDP-N-acetylmuramoyl-L-alanyl-D-glutamyl-6-carboxy-L-lysyl-D-alanyl- D-alanine in the cytosol. UDP-N-acetylmuramoyl-L-alanyl-D-glutamyl-meso-2,6-diaminoheptanedioate:D-alanyl-D-alanine ligase(ADP-forming) (EC 6.3.2.10), encoded by CP012938_1_3706.
- H+ + NADPH + UDP-N-acetylglucosamine enolpyruvate -> NADP + UDP-MurNAc in the cytosol. UDP-N-acetylmuramate:NADP+ oxidoreductase (EC 1.3.1.98), encoded by CP012938_1_1376.
- ATP + 2 D-Alanine -> H+ + ADP + Phosphate + Ala-Ala in the cytosol. D-AlanineD-Alanine ligase (ADP-forming) (EC 6.3.2.4), encoded by CP012938_1_3754.
- ATP + Ala-Ala + UDP-N-acetylmuramoyl-L-alanyl-D-glutamyl-L-lysine -> H+ + ADP + Phosphate + UDP-N-acetylmuramoyl-L-alanyl-D-glutamyl-L-lysyl-D-alanyl-D-alanine in the cytosol. UDP-N-acetylmuramoyl-L-alanyl-D-glutamyl-L-lysine:alanyl-D-alanine ligase (ADP-forming) (EC 6.3.2.10), encoded by CP012938_1_3706.

Genes: CP012938_1_1928, CP012938_1_3754, CP012938_1_3523, CP012938_1_3525, CP012938_1_1376, CP012938_1_3520, CP012938_1_3706